ecoli_core_20250515_8518 (LMSE/kinGEMs): C4 photosynthetic carbon assimilation cycle, NADP-ME type
Organism: Escherichia coli str. K-12 substr. MG1655
2 reactions.
The model file names no subsystems; reactions are grouped by the subsystem or pathway that their identifiers have in BiGG, VMH, KEGG or MetaCyc, so a group may be only a fragment of its pathway.

Boundary reactions, extracellular space, leaves the system: L-Malate; Pyruvate.